Vibrio_parahaemolyticus_RIMD_2210633_SEED_model (yw595/SEED): Acetyl-CoA fermentation to Butyrate
Organism: Vibrio parahaemolyticus RIMD 2210633
3 reactions and 5 genes.

- NAD + (S)-3-Hydroxybutyryl-CoA ⇌ NADH + H+ + Acetoacetyl-CoA in the cytosol. (S)-3-Hydroxybutanoyl-CoA:NAD+ oxidoreductase (EC 1.1.1.35), encoded by (peg.2208 and peg.3704) or (peg.2208 and peg.4199) or (peg.30 and peg.3704) or (peg.30 and peg.4199).
- NADP + (R)-3-Hydroxybutanoyl-CoA ⇌ NADPH + H+ + Acetoacetyl-CoA in the cytosol. (R)-3-Hydroxybutanoyl-CoA:NADP+ oxidoreductase (EC 1.1.1.36), encoded by peg.4285.
- (S)-3-Hydroxybutyryl-CoA ⇌ (R)-3-Hydroxybutanoyl-CoA in the cytosol. (S)-3-Hydroxybutanoyl-CoA 3-epimerase (EC 5.1.2.3), encoded by (peg.2208) or (peg.30).

Genes: peg.2208, peg.3704, peg.4199, peg.30, peg.4285